One subsystem of SRR9222308.asm1 (Gibbons-Lab/2021_microbiome_course_data), a genome-scale metabolic model of an organism or community that the file does not name: 3 reactions and 2 genes.
The model file names no subsystems; reactions are grouped by the subsystem or pathway that their identifiers have in BiGG, VMH, KEGG or MetaCyc, so a group may be only a fragment of its pathway.

reaction | equation | compartment | EC | gene rule | PMID
1,3-propanediol dehydrogenase | 3-Hydroxypropanal + H+ + NADH <-> 1,3-Propanediol + NAD+ | cytosol | 1.1.1.202 | k79_106_55 | -
Inositol 2-dehydrogenase | Myo-Inositol + NAD+ -> 2-Inosose + H+ + NADH | cytosol | 1.1.1.18 | - | -
Pyruvate,phosphate dikinase. | ATP + Phosphate + Pyruvate -> AMP + H+ + Phosphoenolpyruvate + Diphosphate | cytosol | 2.7.9.1 | k79_103_73 | -

Subsystem: Central Metabolism